One subsystem of Betaproteobacteria_bacterium (AuReMe/HoloInteract), a genome-scale metabolic model of Betaproteobacteria bacterium: 5 reactions and 6 genes.

- 2 ATP + L-glutamine + hydrogencarbonate + H2O -> L-glutamate + carbamoyl phosphate + 2 ADP + phosphate + 2 H+ in the cytosol. carbamoyl-phosphate synthase large subunit, encoded by IPN24_04540.
- L-aspartate + carbamoyl phosphate <-> H+ + N-carbamoyl-L-aspartate + phosphate in the cytosol. aspartate carbamoyltransferase catalytic subunit, encoded by IPN24_08650.
- (S)-dihydroorotate + H2O <-> H+ + N-carbamoyl-L-aspartate in the cytosol. dihydroorotase, encoded by (IPN24_12495) or (IPN24_08655).
- orotidine 5'-phosphate + diphosphate <-> 5-phospho-α-D-ribose 1-diphosphate + orotate in the cytosol. orotate phosphoribosyltransferase, encoded by IPN24_10785.
- H+ + orotidine 5'-phosphate -> CO2 + UMP in the cytosol. orotidine-5'-phosphate decarboxylase, encoded by IPN24_02885.

Subsystem: UMP biosynthesis III